Organism: Saccharomyces cerevisiae
Category: Metabolic

## Summary
The biosynthesis of cardiolipin (CL) begins in the endoplasmic reticulum. Glycerone phosphate interacts with an NADPH resulting in the release of NADP and glycerol 3-phosphate. Glycerol 3-phosphate reacts with glycerol-3-phosphate O-acyltransferase resulting in the release of 1-acyl-sn-glycerol 3-phosphate (lysophosphatidic acid or LysoPA). The resulting compound reacts with an acyl-CoA via lysophosphatidate acyltransferase, resulting in the release of a phosphatidic acid (PA or 1,2-diacyl-sn-glycerol 3-phosphate). Phosphatidic acid is transported to the mitochondrial outer membrane. Once in, it gets transported into the mitochondrial inner membrane. The phosphatidic acid reacts with cytidine triphosphate through a phosphatidate cytidyltransferase resulting in the release of a CDP-diacylglycerol (CDP-DG). The resulting compound reacts with a glycerol 3-phosphate through a CDP-diacylglycerol-glycerol-3-phosphate 3-phosphatidyltransferase resulting in the release of cytidine monophosphate and phosphatidylglycerophosphate (PGP). PGP reacts with phosphatidylglycerophosphatase GEP4 resulting in the release of phosphatidylglycerol (PG). PG reacts with a CDP-DG through a cardiolipin synthase resulting in the release of CL and cytidine monophosphate. Cardiolipin remodelling begins with the removal of an acyl chain to form 1-monolysocardiolipin (1-MLCL) via the lipase Cld1p. This is followed by the enzyme Taz1p transferring an acyl chain from a phospholipid (e.g. phosphatidylcholine) to reform cardiolipin.

## Proteins
Glycerol-3-phosphate O-acyltransferase 2 (GPT2, P36148); Glycerol-3-phosphate O-acyltransferase 1 (SCT1, P32784); acyl-CoA:lyso-phospholipid acyltransferase (ALE1, Q08548); Probable 1-acyl-sn-glycerol-3-phosphate acyltransferase (SLC1, P33333); Lipase 4 (TGL4, P36165); Lysophosphatidic acid:oleoyl-CoA acyltransferase 1 (LOA1, Q06508); Lipase 5 (TGL5, Q12043); CDP-diacylglycerol--glycerol-3-phosphate 3-phosphatidyltransferase (PGS1, P25578); Phosphatidate cytidylyltransferase, mitochondrial (TAM41, P53230); Phosphatidylglycerophosphatase GEP4, mitochondrial (GEP4, P38812); Protein UPS1, mitochondrial (UPS1, Q05776); Mitochondrial distribution and morphology protein 34 (MDM34, P53083); Phosphatidate cytidylyltransferase (CDS1, P38221); Mitochondrial distribution and morphology protein 35 (MDM35, O60200); Maintenance of mitochondrial morphology protein 1 (MMM1, P41800); Mitochondrial distribution and morphology protein 10 (MDM10, P18409); Mitochondrial distribution and morphology protein 12 (MDM12, Q92328); Cardiolipin synthase (CMP-forming) (CRD1, Q07560); lipase Cldp1 (CENPK1137D_3078, N1P9W4); transacylase Taz1p (CENPK1137D_1833, N1NWI7)

## Metabolites
(2E)-Hexadecenoyl-CoA; 1-MLCL(0:0/16:0/16:0/16:0); 1-palmitoylglycerol 3-phosphate; 2-MLCL(16:0/16:0/16:0/0:0); CDP-DG(15:1(11Z)/18:1(9Z)); CL(15:1(11Z)/18:1(9Z)/15:1(11Z)/18:1(9Z)); Coenzyme A; Cytidine monophosphate; Cytidine triphosphate; Glycerol 3-phosphate; Glycerone phosphate; Hydrogen Ion; NADP; NADPH; PA(15:1(11Z)/18:1(9Z)); PG(15:1(11Z)/18:1(9Z)); PGP(15:1(11Z)/18:1(9Z)); Palmityl-CoA; Phosphate; Pyrophosphate; Water

## Steps
1. Hydrogen Ion + Glycerone phosphate + NADPH => NADP + Glycerol 3-phosphate
2. (2E)-Hexadecenoyl-CoA + Glycerol 3-phosphate => Coenzyme A + 1-palmitoylglycerol 3-phosphate; catalyst: Glycerol-3-phosphate O-acyltransferase (GPT2, SCT1)
3. Palmityl-CoA + 1-palmitoylglycerol 3-phosphate => Coenzyme A + PA(15:1(11Z)/18:1(9Z)); catalyst: oleoyl-CoA: lysophosphatidate acyltransferase (LOA1, ALE1, TGL4, SLC1, TGL5)
4. Transport: PA(15:1(11Z)/18:1(9Z)) [Mitochondrial Outer Membrane] => PA(15:1(11Z)/18:1(9Z)) [Inner Membrane]; transporter: Ups1/Mdm35p heterodimer (UPS1, MDM35)
5. Transport: PA(15:1(11Z)/18:1(9Z)) [Endoplasmic Reticulum] => PA(15:1(11Z)/18:1(9Z)) [Mitochondrial Outer Membrane]; transporter: ERMES COMPLEX (MMM1, MDM12, MDM10, MDM34)
6. Cytidine triphosphate + PA(15:1(11Z)/18:1(9Z)) + Hydrogen Ion => CDP-DG(15:1(11Z)/18:1(9Z)) + Pyrophosphate; catalyst: Phosphatidate cytidylyltransferase (CDS1, TAM41); EC 2.7.7.41
7. CDP-DG(15:1(11Z)/18:1(9Z)) + Glycerol 3-phosphate => Cytidine monophosphate + Hydrogen Ion + PGP(15:1(11Z)/18:1(9Z)); catalyst: CDP-diacylglycerol--glycerol-3-phosphate 3-phosphatidyltransferase (PGS1); EC 2.7.8.5
8. Water + PGP(15:1(11Z)/18:1(9Z)) => Phosphate + PG(15:1(11Z)/18:1(9Z)); catalyst: Phosphatidylglycerophosphatase GEP4, mitochondrial (GEP4); EC 3.1.3.27
9. CDP-DG(15:1(11Z)/18:1(9Z)) + PG(15:1(11Z)/18:1(9Z)) => Cytidine monophosphate + CL(15:1(11Z)/18:1(9Z)/15:1(11Z)/18:1(9Z)) + Hydrogen Ion; catalyst: Cardiolipin synthase (CMP-forming) (CRD1); EC 2.7.8.41
10. CL(15:1(11Z)/18:1(9Z)/15:1(11Z)/18:1(9Z)) => CL(15:1(11Z)/18:1(9Z)/15:1(11Z)/18:1(9Z)) (the change is not specified)
11. CL(15:1(11Z)/18:1(9Z)/15:1(11Z)/18:1(9Z)) => 1-MLCL(0:0/16:0/16:0/16:0); catalyst: lipase Cldp1 (CENPK1137D_3078)
12. 1-MLCL(0:0/16:0/16:0/16:0) => 2-MLCL(16:0/16:0/16:0/0:0)
13. 2-MLCL(16:0/16:0/16:0/0:0) => 2-MLCL(16:0/16:0/16:0/0:0) (the change is not specified)
14. 2-MLCL(16:0/16:0/16:0/0:0) => CL(15:1(11Z)/18:1(9Z)/15:1(11Z)/18:1(9Z)); catalyst: transacylase Taz1p (CENPK1137D_1833)

Pathway: Cardiolipin Biosynthesis CL(15:1(11Z)/18:1(9Z)/15:1(11Z)/18:1(9Z)) (SMP0011231, PW012089)